De Novo Triacylglycerol Biosynthesis TG(8:0/16:0/i-20:0) (SMP0106440, PW107481)

Organism: Rattus norvegicus
Category: Metabolic

Reactions and transport:
1. NADH + Dihydroxyacetone phosphate + Hydrogen Ion => NAD + Glycerol 3-phosphate; catalyst: Glycerol-3-phosphate dehydrogenase [NAD(+)], cytoplasmic (Gpd1l)
2. Octanoyl-CoA + Glycerol 3-phosphate => Coenzyme A + LPA(8:0/0:0); catalyst: Glycerol-3-phosphate acyltransferase 2, mitochondrial (Gpat2)
3. Transport: LPA(8:0/0:0) [Mitochondrial Outer Membrane] => LPA(8:0/0:0) [Endoplasmic Reticulum Membrane]
4. LPA(8:0/0:0) + Palmityl-CoA => Coenzyme A + PA(8:0/16:0); catalyst: 1-acylglycerol-3-phosphate O-acyltransferase 1
5. Water + PA(8:0/16:0) => DG(8:0/16:0/0:0) + Phosphate; catalyst: Lipin 2
6. Isoeicosanoyl-CoA + DG(8:0/16:0/0:0) => Coenzyme A + TG(8:0/16:0/i-20:0); catalyst: Diacylglycerol O-acyltransferase (Dgat1)

Linked pathways:
Glycolysis via Dihydroxyacetone phosphate

Proteins:
Glycerol-3-phosphate dehydrogenase [NAD(+)] (Gpd1l, D3ZAP9); Glycerol-3-phosphate acyltransferase 2, mitochondrial (Gpat2, D3ZI76); 1-acylglycerol-3-phosphate O-acyltransferase 1; Lipin 2; Diacylglycerol O-acyltransferase 1 (Dgat1, Q9ERM3)

Metabolites:
Coenzyme A; DG(8:0/16:0/0:0); Dihydroxyacetone phosphate; Glycerol 3-phosphate; Hydrogen Ion; Isoeicosanoyl-CoA; LPA(8:0/0:0); NAD; NADH; Octanoyl-CoA; PA(8:0/16:0); Palmityl-CoA; Phosphate; TG(8:0/16:0/i-20:0); Water

Description:
A triglyceride (TG, triacylglycerol, TAG, or triacylglyceride) is an ester derived from glycerol and three fatty acids. Triglycerides are the main constituents of body fat in humans and other animals, as well as vegetable fat. They are also present in the blood to enable the bidirectional transference of adipose fat and blood glucose from the liver, and are a major component of human skin oils (Wikipedia). De novo biosynthesis of triglycerides is also known as the phosphatidic acid pathway, and it is mainly associated with the liver and adipose tissue. All membrane-localized enzymes are coloured dark green in the image. First, dihydroxyacetone phosphate (or glycerone phosphate) from glycolysis is used by the cytosolic enzyme glycerol-3-phosphate dehydrogenase [NAD(+)] to synthesize sn-glycerol 3-phosphate. Second, the mitochondrial outer membrane enzyme glycerol-3-phosphate acyltransferase esterifies an acyl-group to the sn-1 position of sn-glycerol 3-phosphate to form 1-acyl-sn-glycerol 3-phosphate (lysophosphatidic acid or LPA). The next three steps are localized to the endoplasmic reticulum membrane. The enzyme 1-acyl-sn-glycerol-3-phosphate acyltransferase converts LPA into phosphatidic acid (1,2-diacyl-sn-glycerol 3-phosphate) by esterifying an acyl-group to the sn-2 position of the glycerol backbone. Next, magnesium-dependent phosphatidate phosphatase catalyzes the conversion of phosphatidic acid into diacylglycerol. Last, the enzyme diacylglycerol O-acyltransferase synthesizes triacylglycerol from diacylglycerol and a fatty acyl-CoA.